One subsystem of MGYG000308428.gff (ParkinsonLab/ChickenGIT_modeling), a genome-scale metabolic model of an organism or community that the file does not name: 18 reactions and 7 genes.

reaction | equation | compartment | EC | gene rule | PMID
ATP:acetate phosphotransferase | ATP + Acetate <=> ADP + Acetylphosphate | cytosol | 2.7.2.1 | MGYG000308428_19_9769_8573 | -
2-phospho-D-glycerate hydro-lyase (phosphoenolpyruvate-forming) | 2-Phospho-D-glycerate <=> H2O + Phosphoenolpyruvate | cytosol | 4.2.1.11 | MGYG000308428_33_1778_468 | -
ATP:pyruvate 2-O-phosphotransferase | H+ + ADP + Phosphoenolpyruvate => ATP + Pyruvate | cytosol | 2.7.1.40 | MGYG000308428_35_1679_240 | -
GTP:pyruvate 2-O-phosphotransferase | H+ + Phosphoenolpyruvate + GDP => Pyruvate + GTP | cytosol | 2.7.1.40 | MGYG000308428_35_1679_240 | -
CTP:pyruvate 2-O-phosphotransferase | H+ + Phosphoenolpyruvate + CDP => Pyruvate + CTP | cytosol | 2.7.1.40 | MGYG000308428_35_1679_240 | -
UTP:pyruvate 2-O-phosphotransferase | H+ + UDP + Phosphoenolpyruvate => Pyruvate + UTP | cytosol | 2.7.1.40 | MGYG000308428_35_1679_240 | -
ITP:pyruvate 2-O-phosphotransferase | H+ + Phosphoenolpyruvate + IDP => Pyruvate + ITP | cytosol | 2.7.1.40 | MGYG000308428_35_1679_240 | -
dATP:pyruvate 2-O-phosphotransferase | H+ + Phosphoenolpyruvate + dADP => Pyruvate + dATP | cytosol | 2.7.1.40 | MGYG000308428_35_1679_240 | -
dGTP:pyruvate 2-O-phosphotransferase | H+ + Phosphoenolpyruvate + dGDP => Pyruvate + dGTP | cytosol | 2.7.1.40 | MGYG000308428_35_1679_240 | -
NTP:pyruvate O2-phosphotransferase | H+ + Phosphoenolpyruvate + NDP => Pyruvate + NTP | cytosol | 2.7.1.40 | MGYG000308428_35_1679_240 | -
D-glucose-6-phosphate aldose-ketose-isomerase | D-glucose-6-phosphate <=> D-fructose-6-phosphate | cytosol | 5.3.1.9 | MGYG000308428_33_35953_34652 | -
beta-D-Glucose 6-phosphate ketol-isomerase | beta-D-Glucose 6-phosphate <=> D-fructose-6-phosphate | cytosol | 5.3.1.9 | MGYG000308428_33_35953_34652 | -
D-Glyceraldehyde-3-phosphate:NAD+ oxidoreductase(phosphorylating) | Phosphate + NAD + Glyceraldehyde3-phosphate <=> H+ + NADH + 1,3-Bisphospho-D-glycerate | cytosol | 1.2.1.12 | MGYG000308428_33_7892_6909 | -
ATP:3-phospho-D-glycerate 1-phosphotransferase | ATP + 3-Phosphoglycerate <=> ADP + 1,3-Bisphospho-D-glycerate | cytosol | 2.7.2.3 | MGYG000308428_33_6811_5639 | -
2-Phospho-D-glycerate 2,3-phosphomutase | 2-Phospho-D-glycerate <=> 3-Phosphoglycerate | cytosol | 5.4.2.12 | MGYG000308428_33_4294_2771 | -
alpha-D-Glucose 6-phosphate ketol-isomerase | D-glucose-6-phosphate <=> beta-D-Glucose 6-phosphate | cytosol | 5.3.1.9 | MGYG000308428_33_35953_34652 | -
3-Phospho-D-erythronate hydro-lyase | 3-Phospho-D-erythronate <=> H2O + Phosphoenol-4-deoxy-3-tetrulosonate | cytosol | 4.2.1.11 | MGYG000308428_33_1778_468 | -
alpha-D-Glucose 6-phosphate ketol-isomerase | 6-O-phosphonato-alpha-D-glucopyranose <=> 6-O-phosphonato-beta-D-fructofuranose | cytosol | 5.3.1.9 | MGYG000308428_33_35953_34652 | -

Subsystem: BIFIDOSHUNT2